One subsystem of blankName (bioengtaltech/eciYali5-GEM), a genome-scale metabolic model of Yarrowia lipolytica CLIB122: 5 reactions.

reaction | equation | compartment | EC | gene rule | PMID
bicarbonate formation | H2O + CO2 -> bicarbonate + H+_p+1 | mitochondrion | - | - | -
bicarbonate formation (reversible) | bicarbonate [mitochondrion] + H+_p+1 [mitochondrion] + 0.780944 prot_standard [cytoplasm] -> H2O [mitochondrion] + CO2 [mitochondrion] | several | - | - | -
bicarbonate formation | H2O + CO2 -> H+_p+1 + bicarbonate | cytoplasm | - | - | -
bicarbonate formation (reversible) | H+_p+1 + bicarbonate + 0.780944 prot_standard -> H2O + CO2 | cytoplasm | - | - | -
bicarbonate formation | CO2 + H2O -> bicarbonate + H+_p+1 | extracellular | - | - | - Closed in the default model.

Subsystem: Nitrogen metabolism